Pantothenate and CoA biosynthesis in Streptococcus pyogenes A20
Subsystem of Path2Models BMID000000142500, a genome-scale metabolic model of Streptococcus pyogenes A20. It holds 12 reactions and 9 genes.
The model assigns no subsystems; reactions are grouped by the KEGG pathway of their KEGG reaction, so a group may be only a fragment of its pathway. Arrows are two-way because the pipeline did not curate directions.

1. L-Valine:2-oxoglutarate aminotransferase, EC 2.6.1.42, 2.6.1.6
   3-methyl-2-oxobutanoate + L-glutamate <=> L-valine zwitterion + 2-oxoglutarate  (intracellular)
   Genes: A20_0755 or A20_1563c

2. ATP:dephospho-CoA 3'-phosphotransferase, EC 2.7.1.24
   H(+) + CoA + ADP <=> ATP + 3'-dephospho-CoA(2-)  (intracellular)
   Genes: A20_0455

3. ATP:pantetheine-4'-phosphate adenylyltransferase, EC 2.7.7.3
   H(+) + ATP + D-pantetheine 4'-phosphate <=> diphosphate(3-) + 3'-dephospho-CoA(2-)  (intracellular)
   Genes: A20_1300c

4. Dephospho-CoA nucleotidohydrolase, EC 3.6.1.9
   H2O + 3'-dephospho-CoA(2-) <=> 2 H(+) + AMP + D-pantetheine 4'-phosphate  (intracellular)
   Genes: A20_1300c

5. ATP:pantothenate 4'-phosphotransferase, EC 2.7.1.33, 2.7.1.34
   H(+) + D-pantetheine 4'-phosphate + ADP <=> pantetheine + ATP  (intracellular)
   Genes: A20_0981

6. N-[(R)-4'-Phosphopantothenoyl]-L-cysteine carboxy-lyase, EC 4.1.1.36
   H(+) + N-[(R)-4-phosphonatopantothenoyl]-L-cysteinate <=> CO(2) + D-pantetheine 4'-phosphate  (intracellular)
   Genes: A20_0972

7. (R)-4'-Phosphopantothenate:L-cysteine ligase, EC 6.3.2.5
   H(+) + diphosphate(3-) + AMP + N-[(R)-4-phosphonatopantothenoyl]-L-cysteinate <=> ATP + (R)-4'-phosphopantothenate + L-cysteine zwitterion  (intracellular)
   Genes: A20_0971

8. (R)-4'-Phosphopantothenate:L-cysteine ligase, EC 6.3.2.5
   (R)-4'-phosphopantothenate + L-cysteine zwitterion + CTP(3-) <=> H(+) + diphosphate(3-) + CMP + N-[(R)-4-phosphonatopantothenoyl]-L-cysteinate  (intracellular)
   Genes: A20_0971

9. ATP:pantothenate 4'-phosphotransferase, EC 2.7.1.33
   H(+) + N-[(R)-4-phosphonatopantothenoyl]-L-cysteinate + ADP <=> ATP + N-[(R)-pantothenoyl]-L-cysteinate  (intracellular)
   Genes: A20_0981

10. ATP:pantothenate 4'-phosphotransferase, EC 2.7.1.33
   H(+) + (R)-4'-phosphopantothenate + ADP <=> ATP + (R)-pantothenate  (intracellular)
   Genes: A20_0981

11. CoA:apo-[acyl-carrier-protein] pantetheinephosphotransferase, EC 2.7.8.-, 2.7.8.7
   CoA + apo-[acyl-carrier protein] <=> adenosine 3',5'-bisphosphate + holo-[acyl-carrier protein]  (intracellular)
   Genes: A20_1583c

12. (R)-Pantoate:NADP+ 2-oxidoreductase, EC 1.1.1.169
   H(+) + NADPH + 2-dehydropantoate <=> NADP(+) + (R)-pantoate  (intracellular)
   Genes: A20_0702

Genes: A20_0755, A20_1563c, A20_0455, A20_1583c, A20_0981, A20_0972, A20_0971, A20_0702, A20_1300c